A KEGG organism pathway
Organism: Ralstonia solanacearum Po82 (Prokaryotes > Bacteria > Betaproteobacteria > Ralstonia) (part 9 of 9)
Projected from a reference pathway through KEGG orthologs, so not all of it need apply to this organism.

Further reactions:
  Cob(I)alamin <=> Cobamide coenzyme. ATP + Cob(I)alamin <=> Triphosphate + Cobamide coenzyme (R01492, EC 2.5.1.17). Catalysed by cob(I)alamin adenosyltransferase: RSPO_c00836; cob(I)alamin adenosyltransferase: cobA.
  Deoxycytidine <=> dCMP. dCMP + H2O <=> Deoxycytidine + Orthophosphate (R01664, EC 3.1.3.5). Catalysed by 5'/3'-nucleotidase: surE.
  Pyridoxal <=> Pyridoxamine. Pyridoxamine + H2O + Oxygen <=> Pyridoxal + Ammonia + Hydrogen peroxide (R01710, EC 1.4.3.5). Catalysed by pyridoxamine 5'-phosphate oxidase: pdxH, pdxH2.
  Pyridoxal <=> Pyridoxine. Pyridoxine + Oxygen <=> Pyridoxal + Hydrogen peroxide (R01711, EC 1.4.3.5). Catalysed by pyridoxamine 5'-phosphate oxidase: pdxH, pdxH2.
  (R)-S-Lactoylglutathione <=> (R)-Lactate. (R)-S-Lactoylglutathione + H2O <=> Glutathione + (R)-Lactate (R01736, EC 3.1.2.6). Catalysed by hydroxyacylglutathione hydrolase: gloB (RSPO_c00195), RSPO_c01563.
  2-Keto-D-gluconic acid <=> D-Gluconic acid. D-Gluconic acid + NADP+ <=> 2-Keto-D-gluconic acid + NADPH + H+ (R01739, EC 1.1.1.215). Catalysed by glyoxylate/hydroxypyruvate/2-ketogluconate reductase: gyaR.
  O-Acetyl-L-homoserine <=> L-Homoserine. Acetyl-CoA + L-Homoserine <=> CoA + O-Acetyl-L-homoserine (R01776, EC 2.3.1.31). Catalysed by homoserine O-acetyltransferase/O-succinyltransferase: metX.
  Quinate <=> 3-Dehydroquinate. Quinate + NAD+ <=> 3-Dehydroquinate + NADH + H+ (R01872, EC 1.1.1.24). Catalysed by quinate/shikimate dehydrogenase (NAD+): aroE.
  O-Acetyl-L-homoserine <=> L-Homocysteine. O-Acetyl-L-homoserine + Thiosulfate + Thioredoxin + H+ <=> L-Homocysteine + Sulfite + Thioredoxin disulfide + Acetate (R02026). Catalysed by O-acetylhomoserine (thiol)-lyase: metY.
  Imidazole-4-acetaldehyde <=> Imidazole-4-acetate. Imidazole-4-acetaldehyde + NAD+ + H2O <=> Imidazole-4-acetate + NADH + H+ (R04065, EC 1.2.1.3). Catalysed by aldehyde dehydrogenase (NAD+): gabD, betB.
  Nicotinamide-beta-riboside <=> Nicotinamide D-ribonucleotide. Nicotinamide D-ribonucleotide + H2O <=> Nicotinamide-beta-riboside + Orthophosphate (R02323, EC 3.1.3.5). Catalysed by 5'/3'-nucleotidase: surE.
  Nicotinamide D-ribonucleotide <=> NAD+. ATP + Nicotinamide D-ribonucleotide <=> Diphosphate + NAD+ (R00137, EC 2.7.7.1, 2.7.7.18). Catalysed by nicotinate-nucleotide adenylyltransferase: nadD; bifunctional NMN adenylyltransferase/nudix hydrolase: nadR.
  Nicotinamide D-ribonucleotide <=> Nicotinamide. Nicotinamide D-ribonucleotide + Diphosphate <=> Nicotinamide + 5-Phospho-alpha-D-ribose 1-diphosphate (R01271, EC 2.4.2.12). Catalysed by nicotinamide phosphoribosyltransferase: pncB (RSPO_m01154).
  Nicotinamide D-ribonucleotide <=> Nicotinate D-ribonucleotide. Nicotinamide D-ribonucleotide + H2O <=> Nicotinate D-ribonucleotide + Ammonia (R02322, EC 3.5.1.42). Catalysed by nicotinamide-nucleotide amidase: cinA (RSPO_c00739).
  Deoxyuridine <=> dUMP. dUMP + H2O <=> Deoxyuridine + Orthophosphate (R02102, EC 3.1.3.5). Catalysed by 5'/3'-nucleotidase: surE.
  (R)-Lactaldehyde <=> Methylglyoxal. (R)-Lactaldehyde + NAD+ <=> Methylglyoxal + NADH + H+ (R02527, EC 1.1.1.79). Catalysed by glyoxylate/hydroxypyruvate reductase: RSPO_c03146, RSPO_m01323.
  (R)-S-Lactoylglutathione <=> Methylglyoxal. (R)-S-Lactoylglutathione <=> Glutathione + Methylglyoxal (R02530, EC 4.4.1.5). Catalysed by lactoylglutathione lyase: gloA (RSPO_c02870).
  beta-D-Fructose 6-phosphate <=> alpha-D-Glucose 6-phosphate. alpha-D-Glucose 6-phosphate <=> beta-D-Fructose 6-phosphate (R02740, EC 5.3.1.9). Catalysed by glucose-6-phosphate isomerase: pgi.
  2-Deoxy-D-ribose 5-phosphate <=> Deoxyribose. 2-Deoxy-D-ribose 5-phosphate + ADP <=> Deoxyribose + ATP (R02750, EC 2.7.1.15). Catalysed by ribokinase: rbsK.
  3-Oxoacyl-[acyl-carrier protein] <=> (3R)-3-Hydroxyacyl-[acyl-carrier protein]. (3R)-3-Hydroxyacyl-[acyl-carrier protein] + NADP+ <=> 3-Oxoacyl-[acyl-carrier protein] + NADPH + H+ (R02767, EC 1.1.1.100). Catalysed by 3-oxoacyl-[acyl-carrier protein] reductase: RSPO_c01247, fabG1, RSPO_c02850, RSPO_c02963, RSPO_m01519.
  (3R)-3-Hydroxyacyl-[acyl-carrier protein] <=> trans-2,3-Dehydroacyl-[acyl-carrier protein]. (3R)-3-Hydroxyacyl-[acyl-carrier protein] <=> trans-2,3-Dehydroacyl-[acyl-carrier protein] + H2O (R10208, EC 4.2.1.59). Catalysed by 3-hydroxyacyl-[acyl-carrier-protein] dehydratase: fabZ.
  UDP-N-acetylmuramoyl-L-alanine <=> UDP-N-acetylmuramoyl-L-alanyl-D-glutamate. ATP + UDP-N-acetylmuramoyl-L-alanine + D-Glutamate <=> ADP + Orthophosphate + UDP-N-acetylmuramoyl-L-alanyl-D-glutamate (R02783, EC 6.3.2.9). Catalysed by UDP-N-acetylmuramoylalanine--D-glutamate ligase: murD (RSPO_c00662).
  UDP-N-acetylmuramoyl-L-alanyl-gamma-D-glutamyl-L-lysine <=> UDPMurNAc(oyl-L-Ala-D-gamma-Glu-L-Lys-D-Ala-D-Ala). ATP + UDP-N-acetylmuramoyl-L-alanyl-gamma-D-glutamyl-L-lysine + D-Alanyl-D-alanine <=> ADP + Orthophosphate + UDPMurNAc(oyl-L-Ala-D-gamma-Glu-L-Lys-D-Ala-D-Ala) (R04573, EC 6.3.2.10). Catalysed by UDP-N-acetylmuramoyl-tripeptide--D-alanyl-D-alanine ligase: murF.
  UDPMurNAc(oyl-L-Ala-D-gamma-Glu-L-Lys-D-Ala-D-Ala) <=> MurAc(oyl-L-Ala-D-gamma-Glu-L-Lys-D-Ala-D-Ala)-diphospho-undecaprenol. UDPMurNAc(oyl-L-Ala-D-gamma-Glu-L-Lys-D-Ala-D-Ala) + di-trans,poly-cis-Undecaprenyl phosphate <=> UMP + MurAc(oyl-L-Ala-D-gamma-Glu-L-Lys-D-Ala-D-Ala)-diphospho-undecaprenol (R05629, EC 2.7.8.13). Catalysed by phospho-N-acetylmuramoyl-pentapeptide-transferase: mraY.
  MurAc(oyl-L-Ala-D-gamma-Glu-L-Lys-D-Ala-D-Ala)-diphospho-undecaprenol <=> Undecaprenyl-diphospho-N-acetylmuramoyl-(N-acetylglucosamine)-L-alanyl-gamma-D-glutamyl-L-lysyl-D-alanyl-D-alanine. MurAc(oyl-L-Ala-D-gamma-Glu-L-Lys-D-Ala-D-Ala)-diphospho-undecaprenol + UDP-N-acetyl-alpha-D-glucosamine <=> Undecaprenyl-diphospho-N-acetylmuramoyl-(N-acetylglucosamine)-L-alanyl-gamma-D-glutamyl-L-lysyl-D-alanyl-D-alanine + UDP (R05662, EC 2.4.1.227). Catalysed by UDP-N-acetylglucosamine--N-acetylmuramyl-(pentapeptide) pyrophosphoryl-undecaprenol N-acetylglucosamine transferase: murG.
  XTP <=> Xanthosine 5'-phosphate. XTP + H2O <=> Xanthosine 5'-phosphate + Diphosphate (R02720, EC 3.6.1.66). Catalysed by XTP/dITP diphosphohydrolase: rdgB.
  Pantetheine <=> Pantetheine 4'-phosphate. ATP + Pantetheine <=> ADP + Pantetheine 4'-phosphate (R02971, EC 2.7.1.33). Catalysed by type III pantothenate kinase: coaX.
  UDP-N-acetylmuramoyl-L-alanine <=> UDP-N-acetylmuramate. ATP + UDP-N-acetylmuramate + L-Alanine <=> ADP + Orthophosphate + UDP-N-acetylmuramoyl-L-alanine (R03193, EC 6.3.2.8). Catalysed by UDP-N-acetylmuramate--alanine ligase: murC (RSPO_c00665).
  4-Trimethylammoniobutanal <=> 4-Trimethylammoniobutanoate. 4-Trimethylammoniobutanal + NAD+ + H2O <=> 4-Trimethylammoniobutanoate + NADH + H+ (R03283, EC 1.2.1.3). Catalysed by aldehyde dehydrogenase (NAD+): gabD, betB.
  2-Carboxy-2,5-dihydro-5-oxofuran-2-acetate <=> 3-Carboxy-cis,cis-muconate (R03307, EC 5.5.1.2). Catalysed by 3-carboxy-cis,cis-muconate cycloisomerase: pcaB (RSPO_c01178).
  3-Carboxy-cis,cis-muconate <=> 3,4-Dihydroxybenzoate. 3,4-Dihydroxybenzoate + Oxygen <=> 3-Carboxy-cis,cis-muconate (R01631, EC 1.13.11.3). Catalysed by protocatechuate 3,4-dioxygenase, alpha subunit: pcaG (RSPO_c01913); protocatechuate 3,4-dioxygenase, beta subunit: pcaH (RSPO_c01914).
  2-Carboxy-2,5-dihydro-5-oxofuran-2-acetate <=> 2-Oxo-2,3-dihydrofuran-5-acetate. 2-Carboxy-2,5-dihydro-5-oxofuran-2-acetate <=> 2-Oxo-2,3-dihydrofuran-5-acetate + CO2 (R03470, EC 4.1.1.44). Catalysed by 4-carboxymuconolactone decarboxylase: pcaC (RSPO_c01180), RSPO_m00578, pcaC (RSPO_m00600).
  2',3'-Cyclic AMP <=> 3'-AMP. 2',3'-Cyclic AMP + H2O <=> 3'-AMP (R03537, EC 3.1.4.16). Catalysed by 2',3'-cyclic-nucleotide 2'-phosphodiesterase / 3'-nucleotidase: cpdB (RSPO_c00077).
  3'-AMP <=> Adenosine. 3'-AMP + H2O <=> Adenosine + Orthophosphate (R01562, EC 3.1.3.6). Catalysed by 2',3'-cyclic-nucleotide 2'-phosphodiesterase / 3'-nucleotidase: cpdB; 5'/3'-nucleotidase: surE.
  2',3'-Cyclic UMP <=> 3'-UMP. 2',3'-Cyclic UMP + H2O <=> 3'-UMP (R03538, EC 3.1.4.16). Catalysed by 2',3'-cyclic-nucleotide 2'-phosphodiesterase / 3'-nucleotidase: cpdB.
  3'-UMP <=> Uridine. 3'-UMP + H2O <=> Uridine + Orthophosphate (R01877, EC 3.1.3.6). Catalysed by 2',3'-cyclic-nucleotide 2'-phosphodiesterase / 3'-nucleotidase: cpdB; 5'/3'-nucleotidase: surE.
  Cyanate <=> Carbamate. Cyanate + H+ + HCO3- <=> CO2 + Carbamate (R03546, EC 4.2.1.104). Catalysed by cyanate lyase: cynS (RSPO_m01630).
  Carbamate <=> Carbamoyl phosphate. ATP + Carbamate <=> ADP + Carbamoyl phosphate (R01395, EC 6.3.5.5). Catalysed by carbamoyl-phosphate synthase large subunit: carB; carbamoyl-phosphate synthase small subunit: carA.
  Glutaminyl-tRNA <=> L-Glutamine. ATP + L-Glutamine + tRNA(Gln) <=> AMP + Diphosphate + Glutaminyl-tRNA (R03652, EC 6.1.1.18). Catalysed by glutaminyl-tRNA synthetase: glnS (RSPO_c02576).
  5,6-Dihydroxyindole <=> Indole-5,6-quinone. 2 5,6-Dihydroxyindole + Oxygen <=> 2 Indole-5,6-quinone + 2 H2O (R04884, EC 1.14.18.1). Catalysed by tyrosinase: mel, RSPO_c03068.
  Aminoacetone <=> Methylglyoxal. Aminoacetone + H2O + Oxygen <=> Methylglyoxal + Ammonia + Hydrogen peroxide (R02529, EC 1.4.3.21). Catalysed by primary-amine oxidase: tynA.
  Phylloquinone <=> Phylloquinol. Phylloquinone + NADH + H+ <=> Phylloquinol + NAD+ (R03816, EC 1.6.5.2). Catalysed by NAD(P)H dehydrogenase (quinone): wrbA, RSPO_c01631; NAD(P)H dehydrogenase (quinone): RSPO_m01163.
  Glutaminyl-tRNA <=> L-Glutamyl-tRNA(Gln). Glutaminyl-tRNA + L-Glutamate + Orthophosphate + ADP <=> L-Glutamyl-tRNA(Gln) + L-Glutamine + ATP + H2O (R03905, EC 6.3.5.7). Catalysed by aspartyl-tRNA(Asn)/glutamyl-tRNA(Gln) amidotransferase subunit A: gatA (RSPO_c02775), RSPO_c03303; aspartyl-tRNA(Asn)/glutamyl-tRNA(Gln) amidotransferase subunit B: gatB (RSPO_c03306); aspartyl-tRNA(Asn)/glutamyl-tRNA(Gln) amidotransferase subunit C: gatC (RSPO_c03302).
  2',3'-Cyclic CMP <=> 3'-CMP. 2',3'-Cyclic CMP + H2O <=> 3'-CMP (R03929, EC 3.1.4.16). Catalysed by 2',3'-cyclic-nucleotide 2'-phosphodiesterase / 3'-nucleotidase: cpdB.
  3'-CMP <=> Cytidine. 3'-CMP + H2O <=> Cytidine + Orthophosphate (R02370, EC 3.1.3.6). Catalysed by 2',3'-cyclic-nucleotide 2'-phosphodiesterase / 3'-nucleotidase: cpdB; 5'/3'-nucleotidase: surE.
  3-Hydroxyisovaleryl-CoA <=> 3-Methylcrotonyl-CoA. 3-Hydroxyisovaleryl-CoA <=> 3-Methylcrotonyl-CoA + H2O (R04137, EC 4.2.1.17). Catalysed by enoyl-CoA hydratase: paaF.
  (2S,3S)-3-Hydroxy-2-methylbutanoyl-CoA <=> 2-Methylbut-2-enoyl-CoA. (2S,3S)-3-Hydroxy-2-methylbutanoyl-CoA <=> 2-Methylbut-2-enoyl-CoA + H2O (R04204, EC 4.2.1.17). Catalysed by enoyl-CoA hydratase: paaF.
  2-Methylbut-2-enoyl-CoA <=> (S)-2-Methylbutanoyl-CoA. (S)-2-Methylbutanoyl-CoA + Acceptor <=> 2-Methylbut-2-enoyl-CoA + Reduced acceptor (R03172, EC 1.3.8.1, 1.3.8.7). Catalysed by butyryl-CoA dehydrogenase: RSPO_c03132; acyl-CoA dehydrogenase: RSPO_c01414, caiA, RSPO_m01247.
  O-1-Alk-1-enyl-2-acyl-sn-glycero-3-phosphoethanolamine <=> 1-Alkenyl-2-acylglycerol. O-1-Alk-1-enyl-2-acyl-sn-glycero-3-phosphoethanolamine + H2O <=> 1-Alkenyl-2-acylglycerol + Ethanolamine phosphate (R07381, EC 3.1.4.3). Catalysed by phospholipase C: acpA.
  3-(3-Hydroxyphenyl)propanoic acid <=> 3-(2,3-Dihydroxyphenyl)propanoate. 3-(3-Hydroxyphenyl)propanoic acid + Oxygen + NADH + H+ <=> 3-(2,3-Dihydroxyphenyl)propanoate + H2O + NAD+ (R06786, EC 1.14.13.127). Catalysed by 3-(3-hydroxy-phenyl)propionate hydroxylase: ubiF.
  Phenylpropanoate <=> cis-3-(Carboxy-ethyl)-3,5-cyclo-hexadiene-1,2-diol. Phenylpropanoate + Oxygen + NADH + H+ <=> cis-3-(Carboxy-ethyl)-3,5-cyclo-hexadiene-1,2-diol + NAD+ (R06782, EC 1.14.12.19). Catalysed by 3-phenylpropionate/trans-cinnamate dioxygenase ferredoxin reductase component: nirB; 3-phenylpropionate/trans-cinnamate dioxygenase ferredoxin component: nagAb.
  5-Hydroxyindoleacetaldehyde <=> 5-Hydroxyindoleacetate. 5-Hydroxyindoleacetaldehyde + NAD+ + H2O <=> 5-Hydroxyindoleacetate + H+ + NADH (R04903, EC 1.2.1.3). Catalysed by aldehyde dehydrogenase (NAD+): gabD, betB.
  L-Selenocystathionine <=> Selenohomocysteine. L-Selenocystathionine + H2O <=> Selenohomocysteine + Ammonia + Pyruvate (R04941, EC 4.4.1.13). Catalysed by cysteine-S-conjugate beta-lyase: metC; cysteine-S-conjugate beta-lyase: RSPO_m01624.
  Selenohomocysteine <=> L-Selenomethionine. Selenohomocysteine + 5-Methyltetrahydropteroyltri-L-glutamate <=> L-Selenomethionine + Tetrahydropteroyltri-L-glutamate (R09365, EC 2.1.1.13, 2.1.1.14). Catalysed by 5-methyltetrahydrofolate--homocysteine methyltransferase: metHa, RSPO_c03111; 5-methyltetrahydropteroyltriglutamate--homocysteine methyltransferase: metE.
  L-Selenomethionine <=> Selenomethionyl-tRNA(Met). ATP + L-Selenomethionine + tRNA(Met) <=> AMP + Diphosphate + Selenomethionyl-tRNA(Met) (R04773, EC 6.1.1.10). Catalysed by methionyl-tRNA synthetase: metG1 (RSPO_c01066), metG2 (RSPO_m01614).
  2',3'-Cyclic GMP <=> Guanosine 3'-phosphate. 2',3'-Cyclic GMP + H2O <=> Guanosine 3'-phosphate (R05135, EC 3.1.4.16). Catalysed by 2',3'-cyclic-nucleotide 2'-phosphodiesterase / 3'-nucleotidase: cpdB.
  Guanosine 3'-phosphate <=> Guanosine. Guanosine 3'-phosphate + H2O <=> Guanosine + Orthophosphate (R02148, EC 3.1.3.6). Catalysed by 2',3'-cyclic-nucleotide 2'-phosphodiesterase / 3'-nucleotidase: cpdB; 5'/3'-nucleotidase: surE.
  trans-3-Chloroacrylic acid <=> trans-3-Chloroallyl aldehyde. trans-3-Chloroallyl aldehyde + H2O <=> trans-3-Chloroacrylic acid + 2 H+ (R05237, EC 1.2.1.3). Catalysed by aldehyde dehydrogenase (NAD+): gabD, betB.
  trans-3-Chloroallyl aldehyde <=> trans-3-Chloro-2-propene-1-ol. trans-3-Chloro-2-propene-1-ol + NAD+ <=> trans-3-Chloroallyl aldehyde + NADH + H+ (R05233, EC 1.1.1.1). Catalysed by alcohol dehydrogenase: adhA; S-(hydroxymethyl)glutathione dehydrogenase / alcohol dehydrogenase: adhC2; alcohol dehydrogenase, propanol-preferring: RSPO_c00351, RSPO_c01555.
  cis-3-Chloroacrylic acid <=> cis-3-Chloroallyl aldehyde. cis-3-Chloroallyl aldehyde + H2O <=> cis-3-Chloroacrylic acid + 2 H+ (R05238, EC 1.2.1.3). Catalysed by aldehyde dehydrogenase (NAD+): gabD, betB.
  cis-3-Chloroallyl aldehyde <=> cis-3-Chloro-2-propene-1-ol. cis-3-Chloro-2-propene-1-ol + NAD+ <=> cis-3-Chloroallyl aldehyde + NADH + H+ (R05234, EC 1.1.1.1). Catalysed by alcohol dehydrogenase: adhA; S-(hydroxymethyl)glutathione dehydrogenase / alcohol dehydrogenase: adhC2; alcohol dehydrogenase, propanol-preferring: RSPO_c00351, RSPO_c01555.
  Chloroacetic acid <=> Chloroacetaldehyde. Chloroacetaldehyde + NAD+ + H2O <=> Chloroacetic acid + NADH + H+ (R05286, EC 1.2.1.3). Catalysed by aldehyde dehydrogenase (NAD+): gabD, betB.
  Chloroacetic acid <=> Glycolate. Chloroacetic acid + H2O <=> Glycolate + Hydrochloric acid (R05287, EC 3.8.1.2, 3.8.1.3). Catalysed by 2-haloacid dehalogenase: hadL (RSPO_c01994), dehII (RSPO_m01320); haloacetate dehalogenase: RSPO_c03151.
  Adipyl-CoA <=> 5-Carboxy-2-pentenoyl-CoA. Adipyl-CoA + FAD <=> 5-Carboxy-2-pentenoyl-CoA + FADH2 (R06943, EC 1.3.99.-). Catalysed by acyl-CoA dehydrogenase: RSPO_m01023.
  Fluorene <=> Fluoren-9-ol. Fluorene + Oxygen + NADH + H+ <=> Fluoren-9-ol + NAD+ + H2O (R05422, EC 1.14.12.12, 1.14.12.-). Catalysed by naphthalene 1,2-dioxygenase ferredoxin component: RSPO_c02276; naphthalene 1,2-dioxygenase ferredoxin reductase component: RSPO_c02273.
  cis-2-Chloro-4-carboxymethylenebut-2-en-1,4-olide <=> 2-Chloromaleylacetate. cis-2-Chloro-4-carboxymethylenebut-2-en-1,4-olide + H2O <=> 2-Chloromaleylacetate (R05511, EC 3.1.1.45). Catalysed by carboxymethylenebutenolidase: RSPO_c01202, RSPO_m00693.
  D-Galactarate <=> 5-Dehydro-4-deoxy-D-glucarate. D-Galactarate <=> 5-Dehydro-4-deoxy-D-glucarate + H2O (R05608, EC 4.2.1.42). Catalysed by galactarate dehydratase: garD (RSPO_m01148).
  L-Allothreonine <=> Glycine. L-Allothreonine <=> Glycine + Acetaldehyde (R06171, EC 4.1.2.48). Catalysed by threonine aldolase: ltaA, RSPO_c02976.
  (R,R)-Tartaric acid <=> 2-Hydroxy-3-oxosuccinate. (R,R)-Tartaric acid + NAD+ <=> 2-Hydroxy-3-oxosuccinate + NADH + H+ (R06180, EC 1.1.1.93). Catalysed by tartrate dehydrogenase/decarboxylase / D-malate dehydrogenase: ttuC2, ttuC, RSPO_m01602.
  Anthracene <=> Anthracene-cis-1,2-dihydrodiol. Anthracene + Oxygen + NADH + H+ <=> Anthracene-cis-1,2-dihydrodiol + NAD+ (R07704, EC 1.14.12.12). Catalysed by naphthalene 1,2-dioxygenase ferredoxin component: RSPO_c02276; naphthalene 1,2-dioxygenase ferredoxin reductase component: RSPO_c02273.
  2-Fluorobenzoate <=> 2-Fluorocyclohexadiene-cis,cis-1,2-diol-1-carboxylate. 2-Fluorobenzoate + NADH + H+ + Oxygen <=> 2-Fluorocyclohexadiene-cis,cis-1,2-diol-1-carboxylate + NAD+ (R08100, EC 1.14.12.10). Catalysed by benzoate/toluate 1,2-dioxygenase subunit alpha: RSPO_c01861; benzoate/toluate 1,2-dioxygenase subunit beta: benB; benzoate/toluate 1,2-dioxygenase reductase component: RSPO_c01860.
  3-Fluorobenzoate <=> 5-Fluorocyclohexadiene-cis,cis-1,2-diol-1-carboxylate. 3-Fluorobenzoate + NADH + H+ + Oxygen <=> 5-Fluorocyclohexadiene-cis,cis-1,2-diol-1-carboxylate + NAD+ (R08109, EC 1.14.12.10). Catalysed by benzoate/toluate 1,2-dioxygenase subunit alpha: RSPO_c01861; benzoate/toluate 1,2-dioxygenase subunit beta: benB; benzoate/toluate 1,2-dioxygenase reductase component: RSPO_c01860.
  5-Fluorocyclohexadiene-cis,cis-1,2-diol-1-carboxylate <=> 4-Fluorocatechol. 5-Fluorocyclohexadiene-cis,cis-1,2-diol-1-carboxylate + NAD+ <=> 4-Fluorocatechol + NADH + CO2 + H+ (R08112, EC 1.3.1.25). Catalysed by dihydroxycyclohexadiene carboxylate dehydrogenase: RSPO_c01859.
  4-Fluorocatechol <=> 3-Fluoro-cis,cis-muconate. 4-Fluorocatechol + Oxygen <=> 3-Fluoro-cis,cis-muconate (R08115, EC 1.13.11.1). Catalysed by catechol 1,2-dioxygenase: catA.
  3-Fluoro-cis,cis-muconate <=> 4-Fluoromuconolactone (R08116, EC 5.5.1.1). Catalysed by muconate cycloisomerase: dgoAb.
  4-Fluoromuconolactone <=> 2-Maleylacetate. 4-Fluoromuconolactone + H2O <=> 2-Maleylacetate + Hydrofluoric acid (R08121, EC 3.1.1.45). Catalysed by carboxymethylenebutenolidase: RSPO_c01202, RSPO_m00693.
  4-Fluorobenzoate <=> 4-Fluorocyclohexadiene-cis,cis-1,2-diol-1-carboxylate. 4-Fluorobenzoate + NADH + H+ + Oxygen <=> 4-Fluorocyclohexadiene-cis,cis-1,2-diol-1-carboxylate + NAD+ (R08110, EC 1.14.12.10). Catalysed by benzoate/toluate 1,2-dioxygenase subunit alpha: RSPO_c01861; benzoate/toluate 1,2-dioxygenase subunit beta: benB; benzoate/toluate 1,2-dioxygenase reductase component: RSPO_c01860.
  4-Fluorocyclohexadiene-cis,cis-1,2-diol-1-carboxylate <=> 4-Fluorocatechol. 4-Fluorocyclohexadiene-cis,cis-1,2-diol-1-carboxylate + NAD+ <=> 4-Fluorocatechol + NADH + CO2 + H+ (R08113, EC 1.3.1.25). Catalysed by dihydroxycyclohexadiene carboxylate dehydrogenase: RSPO_c01859.
  1D-chiro-Inositol <=> 1-Keto-D-chiro-inositol. 1D-chiro-Inositol + NAD+ <=> 1-Keto-D-chiro-inositol + NADH + H+ (R09951, EC 1.1.1.369). Catalysed by myo-inositol 2-dehydrogenase / D-chiro-inositol 1-dehydrogenase: iolG, RSPO_c02132.
  1-Keto-D-chiro-inositol <=> 2,4,6/3,5-Pentahydroxycyclohexanone (R09952, EC 5.3.99.11). Catalysed by 2-keto-myo-inositol isomerase: iolI (RSPO_c02128).
  L-Allothreonine <=> L-2-Amino-3-oxobutanoic acid. L-Allothreonine + NADP+ <=> L-2-Amino-3-oxobutanoic acid + NADPH + H+ (R10851, EC 1.1.1.381). Catalysed by 3-hydroxy acid dehydrogenase / malonic semialdehyde reductase: RSPO_c02634.
  (S)-2-Aminobutanoate <=> 2-Oxobutanoate. (S)-2-Aminobutanoate + 2-Oxoglutarate <=> 2-Oxobutanoate + L-Glutamate (R10991, EC 2.6.1.42). Catalysed by branched-chain amino acid aminotransferase: ilvE, ilvE2.
  (S)-2-Aminobutanoate <=> gamma-L-Glutamyl-L-2-aminobutyrate. ATP + L-Glutamate + (S)-2-Aminobutanoate <=> ADP + Orthophosphate + gamma-L-Glutamyl-L-2-aminobutyrate (R10993, EC 6.3.2.2). Catalysed by glutamate---cysteine ligase: RSPO_c03060.
  gamma-L-Glutamyl-L-2-aminobutyrate <=> Ophthalmate. ATP + gamma-L-Glutamyl-L-2-aminobutyrate + Glycine <=> ADP + Orthophosphate + Ophthalmate (R10994, EC 6.3.2.3). Catalysed by glutathione synthase: gshB.
  Triacylated phosphatidyl-myo-inositol tetramannoside <=> Triacylated phosphatidyl-myo-inositol pentamannoside. beta-D-Mannosylphosphodecaprenol + Triacylated phosphatidyl-myo-inositol tetramannoside <=> Decaprenol phosphate + Triacylated phosphatidyl-myo-inositol pentamannoside (R11997, EC 2.4.1.-). Catalysed by alpha-1,2-mannosyltransferase: RSPO_c02720.
  H. pylori KDO2-lipid IVA <=> Stearoyl-KDO2-lipid IVA. Octadecanoyl-[acyl-carrier protein] + H. pylori KDO2-lipid IVA <=> Stearoyl-KDO2-lipid IVA + Acyl-carrier protein (R12193, EC 2.3.1.-). Catalysed by Kdo2-lipid IVA lauroyltransferase/acyltransferase: htrB, RSPO_c03229.
  Acyl-[acyl-carrier protein] <=> Acyl phosphate. Acyl-[acyl-carrier protein] + Orthophosphate <=> Acyl phosphate + Acyl-carrier protein (R12240, EC 2.3.1.274). Catalysed by phosphate acyltransferase: plsX (RSPO_c02317).
  Acyl-[acyl-carrier protein] + Malonyl-[acyl-carrier protein] <=> 3-Oxoacyl-[acyl-carrier protein] + CO2 + Acyl-carrier protein (R02768, EC 2.3.1.179, 2.3.1.41). Catalysed by 3-oxoacyl-[acyl-carrier-protein] synthase I: RSPO_c02971; 3-oxoacyl-[acyl-carrier-protein] synthase II: fabF1.

Other genes on the map:
  ccoN (RSPO_c02085): cytochrome c oxidase cbb3-type, subunit i [K00404; EC 7.1.1.9]
  ccoN (RSPO_m00390): cytochrome c oxidase cbb3-type, subunit i [K00404; EC 7.1.1.9]
  ccoO (RSPO_c02084): cytochrome c oxidase cbb3-type, mono-heme subunit II [K00405]
  ccoO (RSPO_m00391): cytochrome c oxidase cbb3-type, mono-heme subunit II [K00405]
  ccoP (RSPO_c02082): cytochrome c oxidase cbb3-type, di-heme subunit III [K00406]
  ccoQ (RSPO_c02083): cytochrome c oxidase cbb3-type, membrane subunit [K00407]
  petA (RSPO_c00572): cytochrome bc1 complex ubiquinol:ferricytochrome c oxidoreductase rieske iron-sulfur subunit [K00411; EC 7.1.1.8]
  petB (RSPO_c00573): cytochrome b subunit protein [K00412]
  petC (RSPO_c00574): cytochrome c1 precursor protein [K00413]
  ole1 (RSPO_c00996): Acyl-CoA desaturase [K00507; EC 1.14.19.1]
  atpB (RSPO_c00120): ATP synthase, f0 sector subunit A [K02108]
  atpF (RSPO_c00123): atp synthase b chain protein [K02109]
  atpE (RSPO_c00122): atp synthase c chain (lipid-binding protein) [K02110]
  atpA (RSPO_c00125): atp synthase alpha chain protein [K02111; EC 7.1.2.2, 7.2.2.1]
  atpD (RSPO_c00127): ATP synthase, f1 sector subunit beta [K02112; EC 7.1.2.2, 7.2.2.1]
  atpH (RSPO_c00124): ATP synthase, f1 sector subunit delta [K02113]
  atpC1 (RSPO_c00128): atp synthase epsilon chain 1 (atp synthase f1 sectorepsilon subunit 1) protein [K02114]
  atpC (RSPO_m01125): ATP synthase epsilon chain (ATP synthase f1 sector epsilon subunit) [K02114]
  atpG (RSPO_c00126): atp synthase gamma chain protein [K02115]
  ctaG (RSPO_c03039): cytochrome c oxidase assembly protein ctag/cox11 [K02258]
  coxA (RSPO_c03041): cytochrome c oxidase polypeptideI(cytochrome aa3 subunit 1) protein [K02274; EC 7.1.1.9]
  coxN (RSPO_m01552): cytochrome c oxidase polypeptideI(cytochrome bb3 subunit 1) protein [K02274; EC 7.1.1.9]
  coxB (RSPO_c03042): cytochrome c oxidase polypeptide II cytochrome aa3 subunit 2 protein [K02275; EC 7.1.1.9]
  RSPO_m01551: cytochrome c oxidase polypeptide II (cytochrome bb3 subunit 2) protein [K02275; EC 7.1.1.9]
  coxM (RSPO_m01666): cytochrome C oxidase polypeptide II [K02275; EC 7.1.1.9]
  coxC (RSPO_c03037): cytochrome c oxidase subunit III [K02276; EC 7.1.1.9]
  coxO (RSPO_m01553): cytochrome-c oxidase protein [K02276; EC 7.1.1.9]
  coxP (RSPO_m01554): cytochrome-c oxidase subunit III protein [K02276; EC 7.1.1.9]
  cyoC (RSPO_c00591): cytochrome o ubiquinol oxidase subunit III [K02299]
  cyoD (RSPO_c00592): cytochrome o ubiquinol oxidase, subunit iv [K02300]
  rfaC (RSPO_c02677): ADP-heptose; lipopolysaccharide heptosyltransferase i [K02841; EC 2.4.99.23]
  rfaC2 (RSPO_m00981): lipopolysaccharide heptosyltransferase protein [K02841; EC 2.4.99.23]
  rfaF (RSPO_c02798): ADP-heptose:lps heptosyltransferase II [K02843; EC 2.4.99.24]
  waaL (RSPO_c01228): lipopolysaccharide o-antigen ligase protein [K02847; EC 2.4.99.26]
  ftsI (RSPO_c00658): penicillin-binding protein 3 precursor pbp-3 [K03587; EC 3.4.16.4]
  mtgA (RSPO_c00734): monofunctional biosynthetic peptidoglycan transglycosylase [K03814; EC 2.4.99.28]
  vanA (RSPO_m00210): vanillate o-demethylase oxygenase subunit protein [K03862; EC 1.14.13.82]
  vanB (RSPO_m00211): vanillate o-demethylase (vanillate degradation ferredoxin-like protein) [K03863]
  ndh (RSPO_c01201): NADH dehydrogenase [K03885; EC 1.6.5.9]
  mrcA (RSPO_c00522): penicillin-binding protein 1 (peptidoglycan synthetase) [K05366; EC 2.4.99.28, 3.4.16.4]
  mrdA (RSPO_c03297): peptidoglycan glycosyltransferase (penicillin-binding protein 2) [K05515; EC 3.4.16.4]
  dac (RSPO_c03078): penicillin-binding protein (d-alanyl-d-alanine carboxypeptidase) [K07258; EC 3.4.16.4]
  dacB (RSPO_c02783): serine-type d-ala-d-ala carboxypeptidase [K07259; EC 3.4.16.4, 3.4.21.-]
  soxD (RSPO_c00204): sulfite oxidation cytochrome c-551 [K08738]
  RSPO_m00484: lipid carrier protein sterol-binding protein [K24843]

The pathway described above: Metabolic pathways - Ralstonia solanacearum Po82
KEGG pathway rsn01100

Modules complete in this genome:
  Valine/isoleucine biosynthesis, pyruvate => valine / 2-oxobutanoate => isoleucine (M00019)
  Serine biosynthesis, glycerate-3P => serine (M00020)
  Cysteine biosynthesis, serine => cysteine (M00021)
  Shikimate pathway, phosphoenolpyruvate + erythrose-4P => chorismate (M00022)
  Tryptophan biosynthesis, chorismate => tryptophan (M00023)
  Phenylalanine biosynthesis, chorismate => phenylpyruvate => phenylalanine (M00024)
  Tyrosine biosynthesis, chorismate => HPP => tyrosine (M00025)
  Tetrahydrofolate biosynthesis, GTP => THF (M00126)
  Histidine biosynthesis, PRPP => histidine (M00026)
  Ornithine biosynthesis, glutamate => ornithine (M00028)
  De novo purine biosynthesis, PRPP + glutamine => IMP (M00048)
  Adenine ribonucleotide biosynthesis, IMP => ADP,ATP (M00049)
  Guanine ribonucleotide biosynthesis, IMP => GDP,GTP (M00050)
  Pyrimidine ribonucleotide biosynthesis, UMP => UDP/UTP,CDP/CTP (M00052)
  Cytochrome c oxidase, cbb3-type (M00156)
  Deoxyribonucleotide biosynthesis, ADP/GDP/CDP/UDP => dATP/dGTP/dCTP/dUTP (M00053)
  Leucine degradation, leucine => acetoacetate + acetyl-CoA (M00036)
  beta-Oxidation, acyl-CoA synthesis (M00086)
  Polyamine biosynthesis, arginine => agmatine => putrescine => spermidine (M00133)
  CMP-KDO biosynthesis, ribulose-5P => CMP-KDO (M00063)
  Tyrosine degradation, tyrosine => homogentisate (M00044)
  Histidine degradation, histidine => N-formiminoglutamate => glutamate (M00045)
  NADH:quinone oxidoreductase, prokaryotes (M00144)
  Succinate dehydrogenase, prokaryotes (M00149)
  Citrate cycle, first carbon oxidation, oxaloacetate => 2-oxoglutarate (M00010)
  Citrate cycle, second carbon oxidation, 2-oxoglutarate => oxaloacetate (M00011)
  Glyoxylate cycle (M00012)
  Glycolysis, core module involving three-carbon compounds (M00002)
  Gluconeogenesis, oxaloacetate => fructose-6P (M00003)
  PRPP biosynthesis, ribose-5P => PRPP (M00005)
  NAD biosynthesis, aspartate => quinolinate => NAD (M00115)
  Glutathione biosynthesis, glutamate => glutathione (M00118)
  Pantothenate biosynthesis, valine/L-aspartate => pantothenate (M00119)
  Pentose phosphate pathway, non-oxidative phase, fructose-6P => ribose-5P (M00007)
  Entner-Doudoroff pathway, glucose-6P => glyceraldehyde-3P + pyruvate (M00008)
  Citrate cycle (TCA cycle, Krebs cycle) (M00009)
  Proline biosynthesis, glutamate => proline (M00015)
  Lysine biosynthesis, succinyl-DAP pathway, aspartate => lysine (M00016)
  Threonine biosynthesis, aspartate => homoserine => threonine (M00018)
  Coenzyme A biosynthesis, pantothenate => CoA (M00120)
  Heme biosynthesis, plants and bacteria, glutamate => heme (M00121)
  Cobalamin biosynthesis, cobyrinate a,c-diamide => cobalamin (M00122)
  Biotin biosynthesis, pimeloyl-ACP/CoA => biotin (M00123)
  Purine degradation, xanthine => urea (M00546)
  Cytochrome bc1 complex respiratory unit (M00151)
  Cytochrome c oxidase, prokaryotes (M00155)
  UDP-Glc biosynthesis, Glc => UDP-Glc (M00549)
  Glycine cleavage system (M00621)
  Dissimilatory nitrate reduction, nitrate => ammonia (M00530)
  Benzoate degradation, benzoate => catechol / methylbenzoate => methylcatechol (M00551)
  Sulfur oxidation, SOX system, thiosulfate => sulfate (M00595)
  Catechol ortho-cleavage, catechol => 3-oxoadipate (M00568)
  Isoleucine biosynthesis, threonine => 2-oxobutanoate => isoleucine (M00570)
  F-type ATPase, prokaryotes and chloroplasts (M00157)
  Phosphate acetyltransferase-acetate kinase pathway, acetyl-CoA => acetate (M00579)
  Leucine biosynthesis, 2-oxoisovalerate => 2-oxoisocaproate (M00432)
  Fatty acid biosynthesis, initiation (M00082)
  Fatty acid biosynthesis, elongation (M00083)
  CAM (Crassulacean acid metabolism), dark (M00168)
  Pyruvate oxidation, pyruvate => acetyl-CoA (M00307)
  beta-Oxidation (M00087)
  Phosphatidylethanolamine (PE) biosynthesis, PA => PS => PE (M00093)
  Salicylate degradation, salicylate => gentisate (M00638)
  Arginine biosynthesis, ornithine => arginine (M00844)
  dTDP-L-Rha biosynthesis, Glc-1P => dTDP-L-Rha (M00793)
  Lipoic acid biosynthesis, plants and bacteria, octanoyl-ACP => dihydrolipoyl-E2/H (M00881)
  Molybdenum cofactor biosynthesis, GTP => molybdenum cofactor (M00880)
  Pyrimidine deoxyribonucleotide biosynthesis, UDP => dTTP (M00938)
  Proline degradation, proline => glutamate (M00970)
  Guanine ribonucleotide degradation, GMP => Urate (M00959)
  UDP-GlcNAc biosynthesis, prokaryotes, Fru-6P => UDP-GlcNAc (M00909)
  Adenine ribonucleotide degradation, AMP => Urate (M00958)
  Ubiquinone biosynthesis, O2-independent, prokaryotes, chorismate (+ polyprenyl-PP) => ubiquinol (M00989)
  UDP-MurNAc biosynthesis, Fru-6P => UDP-MurNAc (M00995)
  PreQ1 biosynthesis, GTP => 7-Aminomethyl-7-deazaguanine (M00988)
  UDP-ManNAcA biosynthesis, UDP-GlcNAc => UDP-ManNAcA (M01014)
  UDP-MurNAc biosynthesis, anhMurNAc => UDP-MurNAc (M00996)
  Sulfide oxidation, sulfide => sulfur (M00985)
  Methylcitrate cycle (M00982)

Related pathways:
  Glycolysis / Gluconeogenesis; Citrate cycle (TCA cycle); Pentose phosphate pathway; Pentose and glucuronate interconversions; Fructose and mannose metabolism; Galactose metabolism; Ascorbate and aldarate metabolism; Fatty acid biosynthesis; Fatty acid degradation; Ubiquinone and other terpenoid-quinone biosynthesis; Oxidative phosphorylation; Arginine biosynthesis; Purine metabolism; Pyrimidine metabolism; Alanine, aspartate and glutamate metabolism; Glycine, serine and threonine metabolism; Monobactam biosynthesis; Cysteine and methionine metabolism; Valine, leucine and isoleucine degradation; Valine, leucine and isoleucine biosynthesis; Lysine biosynthesis; Lysine degradation; Arginine and proline metabolism; Carbapenem biosynthesis; Prodigiosin biosynthesis; Histidine metabolism; Tyrosine metabolism; Phenylalanine metabolism; Chlorocyclohexane and chlorobenzene degradation; Benzoate degradation; Fluorobenzoate degradation; Tryptophan metabolism; Phenylalanine, tyrosine and tryptophan biosynthesis; Novobiocin biosynthesis; Phenazine biosynthesis; beta-Alanine metabolism; Taurine and hypotaurine metabolism; Phosphonate and phosphinate metabolism; Selenocompound metabolism; Cyanoamino acid metabolism; D-Amino acid metabolism; Glutathione metabolism; Starch and sucrose metabolism; Amino sugar and nucleotide sugar metabolism; Streptomycin biosynthesis; Polyketide sugar unit biosynthesis; Acarbose and validamycin biosynthesis; Lipopolysaccharide biosynthesis; O-Antigen nucleotide sugar biosynthesis; Exopolysaccharide biosynthesis; Peptidoglycan biosynthesis; Teichoic acid biosynthesis; Glycerolipid metabolism; Inositol phosphate metabolism; Glycerophospholipid metabolism; alpha-Linolenic acid metabolism; Pyruvate metabolism; Xylene degradation; Toluene degradation; Polycyclic aromatic hydrocarbon degradation; Chloroalkane and chloroalkene degradation; Naphthalene degradation; Aminobenzoate degradation; Glyoxylate and dicarboxylate metabolism; Nitrotoluene degradation; Propanoate metabolism; Ethylbenzene degradation; Styrene degradation; Butanoate metabolism; C5-Branched dibasic acid metabolism; One carbon pool by folate; Methane metabolism; Carbon fixation by Calvin cycle; Other carbon fixation pathways; Thiamine metabolism; Riboflavin metabolism; Vitamin B6 metabolism; Nicotinate and nicotinamide metabolism; Pantothenate and CoA biosynthesis; Biotin metabolism; Lipoic acid metabolism; Folate biosynthesis; Porphyrin metabolism; Terpenoid backbone biosynthesis; Limonene degradation; Carotenoid biosynthesis; Pinene, camphor and geraniol degradation; Nitrogen metabolism; Sulfur metabolism; Caprolactam degradation; Biosynthesis of various alkaloids; Biosynthesis of various other secondary metabolites; Biosynthesis of various antibiotics; Biosynthesis of various plant secondary metabolites; Biosynthesis of unsaturated fatty acids; Biosynthesis of siderophore group nonribosomal peptides
